One subsystem of GCA_000165735.1 (dienerlab/2026_strain_course), a genome-scale metabolic model of an organism or community that the file does not name: 7 reactions.

1. fumarate reductase, EC 1.3.5.1
   Fumarate + Menaquinol 8 => Succinate + Menaquinone 8  (cytosol)

2. fumarate reductase complex (i.e. FRD, involved in anaerobic respiration, repressed in aerobic respiration), EC 1.3.5.1
   Succinate + Ubiquinone-8 => Fumarate + Ubiquinol-8  (cytosol)

3. fumarate reductase, EC 1.3.5.1
   Fumarate + 2-Demethylmenaquinol 8 => Succinate + 2-Demethylmenaquinone 8  (cytosol)

4. Succinic dehydrogenase, EC 1.3.5.1
   Succinate + Ubiquinone-6 => Fumarate + Ubiquinol-6  (cytosol)

5. fumarate reductase, EC 1.3.5.1
   Fumarate + Menaquinol6 => Succinate + Menaquinone6  (cytosol)

6. succinate dehydrogenase (menaquinol 7:0 proton), EC 1.3.5.1
   Fumarate [cytosol] + mql7 [extracellular space] <=> Succinate [cytosol] + Menaquinone 7 [extracellular space]

7. succinate dehydrogenase (methylmenaquinol 7: 0proton), EC 1.3.5.1
   Fumarate [cytosol] + methymenaquinol 7 [extracellular space] => Succinate [cytosol] + methylmenaquinone 7 [extracellular space]

Subsystem: succinate to cytochrome bd oxidase electron transfer